One subsystem of Lu2019 - Genome scale metabolic model for Saccharomyces cerevisiae - yeastGEM8.5.0 (BioModels BIOMD0000001063), a genome-scale metabolic model of Saccharomyces cerevisiae: 3 reactions and 3 genes.
The model assigns no subsystems; reactions are grouped by the KEGG pathway of their KEGG reaction, so a group may be only a fragment of its pathway.

- 3-(4-hydroxyphenyl)pyruvate + L-glutamate <=> 2-oxoglutarate + L-tyrosine in the cytoplasm. tyrosine transaminase (EC 2.6.1.39, 2.6.1.57), encoded by ARO8. PMID 9491082, 9491083.
- 3-(4-hydroxyphenyl)pyruvate + L-alanine <=> L-tyrosine + pyruvate in the cytoplasm. tyrosine transaminase (EC 2.6.1.57, 2.6.1.7), encoded by ARO9. PMID 9491082, 9491083.
- 3-(4-hydroxyphenyl)pyruvate + L-glutamate => 2-oxoglutarate + L-tyrosine in the peroxisome. tyrosine transaminase (EC 2.6.1.1), encoded by AAT2.

Subsystem: Novobiocin biosynthesis